# Glyoxylate and dicarboxylate metabolism - Enterobacter sp. 638
KEGG pathway ent00630
Organism: Enterobacter sp. 638 (Prokaryotes > Bacteria > Enterobacteria > Enterobacter)
The steps and any description are KEGG's general ones. This genome's genes are matched to them by orthology.
Class: Metabolism > Carbohydrate metabolism

## Glyoxylate cycle (module M00012, complete in this genome)
1. Acetyl-CoA + Oxaloacetate <=> Citrate. Citrate + CoA <=> Acetyl-CoA + H2O + Oxaloacetate (R00351, EC 2.3.3.1). Catalysed by citrate synthase: Ent638_1221.
2. Citrate <=> cis-Aconitate. Citrate <=> cis-Aconitate + H2O (R01325, EC 4.2.1.3). Catalysed by aconitate hydratase: Ent638_2192; aconitate hydratase 2 / 2-methylisocitrate dehydratase: Ent638_0665.
3. cis-Aconitate <=> Isocitrate. Isocitrate <=> cis-Aconitate + H2O (R01900, EC 4.2.1.3). Catalysed by aconitate hydratase: Ent638_2192; aconitate hydratase 2 / 2-methylisocitrate dehydratase: Ent638_0665.
4. Isocitrate => Glyoxylate. Isocitrate <=> Succinate + Glyoxylate (R00479, EC 4.1.3.1). Catalysed by isocitrate/methylisocitrate lyase: Ent638_0219.
5. Acetyl-CoA + Glyoxylate <=> (S)-Malate. (S)-Malate + CoA <=> Acetyl-CoA + H2O + Glyoxylate (R00472, EC 2.3.3.9). Catalysed by malate synthase: Ent638_0218.
6. (S)-Malate <=> Oxaloacetate. (S)-Malate + NAD+ <=> Oxaloacetate + NADH + H+ (R00342, EC 1.1.1.37). Catalysed by malate dehydrogenase: Ent638_3671.

## Further reactions
- Acetyl-CoA => Acetoacetyl-CoA. 2 Acetyl-CoA <=> CoA + Acetoacetyl-CoA (R00238, EC 2.3.1.9). Catalysed by acetyl-CoA C-acetyltransferase: Ent638_3299.
- 2-Phosphoglycolate => Glycolate. 2-Phosphoglycolate + H2O <=> Glycolate + Orthophosphate (R01334, EC 3.1.3.18). Catalysed by phosphoglycolate phosphatase: Ent638_3798.
- Hydrogen peroxide => Oxygen. 2 Hydrogen peroxide <=> Oxygen + 2 H2O (R00009, EC 1.11.1.6). Catalysed by catalase: Ent638_1712.
- Glyoxylate + L-Glutamate => 2-Oxoglutarate + Glycine. Glycine + 2-Oxoglutarate <=> Glyoxylate + L-Glutamate (R00372, EC 2.6.1.-). Catalysed by 2-aminoadipate transaminase: Ent638_3125.
- Glyoxylate => Glycine. L-Alanine + Glyoxylate <=> Pyruvate + Glycine (R00369, EC 2.6.1.-). Catalysed by 2-aminoadipate transaminase: Ent638_3125.
- Glycine => L-Serine. 5,10-Methylenetetrahydrofolate + Glycine + H2O <=> Tetrahydrofolate + L-Serine (R00945, EC 2.1.2.1). Catalysed by glycine hydroxymethyltransferase: Ent638_3036.
- Hydroxypyruvate => D-Glycerate. D-Glycerate + NAD+ <=> Hydroxypyruvate + NADH + H+ (R01388, EC 1.1.1.81). Catalysed by glyoxylate/hydroxypyruvate/2-ketogluconate reductase: Ent638_0167; glyoxylate/hydroxypyruvate reductase: Ent638_1549.
- Hydroxypyruvate => D-Glycerate. D-Glycerate + NADP+ <=> Hydroxypyruvate + NADPH + H+ (R01392, EC 1.1.1.79, 1.1.1.81). Catalysed by glyoxylate/hydroxypyruvate/2-ketogluconate reductase: Ent638_0167; glyoxylate/hydroxypyruvate reductase: Ent638_1549.
- Glycine => Ammonia. Glycine + Tetrahydrofolate + NAD+ <=> 5,10-Methylenetetrahydrofolate + Ammonia + CO2 + NADH + H+ (R01221, EC 1.4.1.27). Catalysed by glycine cleavage system P protein (glycine dehydrogenase): Ent638_3322; dihydrolipoyl dehydrogenase: Ent638_0662; glycine cleavage system T protein (aminomethyltransferase): Ent638_3324; glycine cleavage system H protein: Ent638_3323.
- Formate <=> CO2. Formate + NAD+ <=> H+ + CO2 + NADH (R00519, EC 1.17.1.9). Catalysed by formate dehydrogenase major subunit: Ent638_4084, Ent638_4085; formate dehydrogenase iron-sulfur subunit: Ent638_4086; formate dehydrogenase subunit gamma: Ent638_4087.
- Glycolaldehyde <=> Glycolate. Glycolaldehyde + NAD+ + H2O <=> Glycolate + NADH + H+ (R01333, EC 1.2.1.21). Catalysed by lactaldehyde dehydrogenase / glycolaldehyde dehydrogenase: Ent638_1953.
- Glycolate <=> Glyoxylate. Glycolate + NADP+ <=> Glyoxylate + NADPH + H+ (R00465, EC 1.1.1.79). Catalysed by glyoxylate/hydroxypyruvate/2-ketogluconate reductase: Ent638_0167; glyoxylate/hydroxypyruvate reductase: Ent638_1549.
- L-Glutamate => L-Glutamine. ATP + L-Glutamate + Ammonia <=> ADP + Orthophosphate + L-Glutamine (R00253, EC 6.3.1.2). Catalysed by glutamine synthetase: Ent638_4096.
- D-Glycerate <=> 2-Hydroxy-3-oxopropanoate. D-Glycerate + NAD+ <=> 2-Hydroxy-3-oxopropanoate + NADH + H+ (R01745, EC 1.1.1.60). Catalysed by 2-hydroxy-3-oxopropionate reductase: Ent638_3567.
- D-Glycerate <=> 2-Hydroxy-3-oxopropanoate. D-Glycerate + NADP+ <=> 2-Hydroxy-3-oxopropanoate + NADPH + H+ (R01747, EC 1.1.1.60). Catalysed by 2-hydroxy-3-oxopropionate reductase: Ent638_3567.
- D-Glycerate => 2-Phospho-D-glycerate. D-Glycerate + ATP <=> 2-Phospho-D-glycerate + ADP (R08572, EC 2.7.1.165). Catalysed by glycerate 2-kinase: Ent638_3239, Ent638_3566.
- Acetate => Acetyl-CoA. ATP + Acetate + CoA <=> AMP + Diphosphate + Acetyl-CoA (R00235, EC 6.2.1.1). Catalysed by acetyl-CoA synthetase: Ent638_0276.
- 4-Hydroxy-2-oxoglutarate <=> Pyruvate + Glyoxylate (R00470, EC 4.1.3.42). Catalysed by 2-dehydro-3-deoxyphosphogluconate aldolase / (4S)-4-hydroxy-2-oxoglutarate aldolase: Ent638_2419.
- N-Formylderivatives => Formate. 10-Formyltetrahydrofolate + H2O <=> Formate + Tetrahydrofolate (R00944, EC 3.5.1.10). Catalysed by formyltetrahydrofolate deformylase: Ent638_2311.

## Compounds on the reference map, across all species
Oxygen; CO2; Ammonia; Pyruvate; Acetyl-CoA; L-Glutamate; 2-Oxoglutarate; Hydrogen peroxide; Acetate; Oxaloacetate; Glycine; Succinate; Glyoxylate; L-Aspartate; Formate; L-Glutamine; L-Serine; Succinyl-CoA; Propanoyl-CoA; Glycerone phosphate; Butanoyl-CoA; (S)-Malate; Citrate; Glycolate; Hydroxypyruvate; 3-Phospho-D-glycerate; Oxalate; D-Glycerate; Glycolaldehyde; Isocitrate; Oxalyl-CoA; Acetoacetyl-CoA; cis-Aconitate; meso-Tartaric acid; 2-Phospho-D-glycerate; (S)-Methylmalonyl-CoA; Formyl-CoA; Crotonoyl-CoA; Pentanoyl-CoA; (R,R)-Tartaric acid; Dihydroxyfumarate; 2-Phosphoglycolate; 4-Hydroxy-2-oxoglutarate; 2-Hydroxy-3-oxopropanoate; D-Ribulose 1,5-bisphosphate; (R)-Methylmalonyl-CoA; Ethylene glycol; Mesaconate; 3-Ethylmalate; 3-Oxalomalate; 3-Propylmalate; Formyl phosphate; 2-Hydroxy-3-oxoadipate; 2-Hydroxy-3-oxosuccinate; trans-2,3-Epoxysuccinate; (R)-3-Hydroxybutanoyl-CoA; L-threo-3-Methylaspartate; L-Malyl-CoA; Iminoaspartate; L-erythro-3-Methylmalyl-CoA; 2-Methylfumaryl-CoA; N-Formylderivatives; (2S)-Ethylmalonyl-CoA; (2S)-Methylsuccinyl-CoA; D-erythro-3-Hydroxyaspartate; (2R)-Ethylmalonyl-CoA; D-Ribulose 1-phosphate

## Modules complete in this genome
- Glyoxylate cycle (M00012)
- Glycine cleavage system (M00621)

## Related pathways
- Glycolysis / Gluconeogenesis; Citrate cycle (TCA cycle); Pentose phosphate pathway; Ascorbate and aldarate metabolism; Fatty acid degradation; Purine metabolism; Alanine, aspartate and glutamate metabolism; Glycine, serine and threonine metabolism; Cysteine and methionine metabolism; Pyruvate metabolism; Carbon fixation by Calvin cycle; Vitamin B6 metabolism; Nitrogen metabolism
